One subsystem of new_model_v3 (LewisLabUCSD/celegans_reconciliation), a genome-scale metabolic model of an organism or community that the file does not name: 3 reactions and 3 genes.

1. (S)-3-hydroxy-3-methylglutaryl-CoA acetoacetate-lyase (acetyl-CoA-forming)
   Hydroxymethylglutaryl-CoA → Acetyl-CoA + Acetoacetate  (mitochondrion)
   Genes: Y71G12B.10

2. succinyl-CoA:acetoacetate CoA-transferase
   Succinyl-CoA + Acetoacetate ⇌ Succinate + Acetoacetyl-CoA  (mitochondrion)
   Genes: C05C10.3

3. acetyl-CoA:acetoacetyl-CoA C-acetyltransferase (thioester-hydrolysing, carboxymethyl-forming)
   H2O + Acetyl-CoA + Acetoacetyl-CoA → H+ + Coenzyme A + Hydroxymethylglutaryl-CoA  (cytosol)
   Genes: F25B4.6

Subsystem: Synthesis and degradation of ketone bodies